One subsystem of Model Exported from COBRA Toolbox (danielriosgarza/hungerGamesModel), a genome-scale metabolic model of Bacteroides thetaiotaomicron VPI-5482: 23 reactions and 10 genes.

- H+ + 2 pyruvate -> CO2 + (S)-2-Acetolactate in the cytoplasm. acetolactate synthase (EC 4.1.3.18), encoded by BT_2076 and BT_2077.
- NADP+ + (R)-2,3-Dihydroxy-3-methylbutanoate <-> H+ + NADPH + (S)-2-Acetolactate in the cytoplasm. ketol-acid reductoisomerase (2,3-dihydroxy-3-methylbutanoate) (EC 1.1.1.86), encoded by BT_2074.
- H2O + pyruvate + Acetyl-CoA <-> H+ + CoA + (R)-2-Methylmalate in the cytoplasm. citramalate synthase (EC 2.3.1.182), encoded by BT_1858.
- (R)-2-Methylmalate <-> H2O + 2-Methylmaleate in the cytoplasm. (R)-2-methylmalate dehydratase (EC 4.2.1.35), encoded by BT_1859 and BT_1860.
- H2O + 2-Methylmaleate <-> D-erythro-3-Methylmalate in the cytoplasm. 3-isopropylmalate/(R)-2-methylmalate dehydratase (EC 4.2.1.35), encoded by BT_1859 and BT_1860.
- D-erythro-3-Methylmalate + NAD+ -> CO2 + NADH + 2-Oxobutanoate in the cytoplasm. (2R,3S)-3-methylmalate:NAD+ oxidoreductase (EC 1.1.1.85), encoded by BT_1857.
- H+ + pyruvate + 2-Oxobutanoate -> CO2 + (S)-2-Aceto-2-hydroxybutanoate in the cytoplasm. 2-aceto-2-hydroxybutanoate synthase (EC 2.2.1.6), encoded by BT_2076 and BT_2077.
- H+ + NADPH + (S)-2-Aceto-2-hydroxybutanoate <-> NADP+ + (R)-2,3-Dihydroxy-3-methylpentanoate in the cytoplasm. ketol-acid reductoisomerase (2-Acetolactate) (EC 1.1.1.86), encoded by BT_2074.
- (R)-2,3-Dihydroxy-3-methylpentanoate -> H2O + (S)-3-Methyl-2-oxopentanoate in the cytoplasm. Dihydroxy-acid dehydratase (2,3-dihydroxy-3-methylpentanoate) (EC 4.2.1.9), encoded by BT_2078.
- 2-Oxoglutarate + L-Isoleucine <-> L-Glutamate + (S)-3-Methyl-2-oxopentanoate in the cytoplasm. isoleucine transaminase (EC 2.6.1.42), encoded by BT_3892.
- CoA + NAD+ + (S)-3-Methyl-2-oxopentanoate -> 2-Methylbutanoyl-CoA + CO2 + NADH in the cytoplasm. 2-oxoisovalerate dehydrogenase (acylating; 3-methyl-2-oxopentanoate) (EC 1.2.1.25), no gene assigned.
- 2-Oxoglutarate + L-Leucine <-> L-Glutamate + 4-Methyl-2-oxopentanoate in the cytoplasm. leucine transaminase (EC 2.6.1.6), encoded by BT_3892.
- CoA + NAD+ + 4-Methyl-2-oxopentanoate <-> CO2 + NADH + Isovaleryl-CoA in the cytoplasm. 2-oxoisovalerate dehydrogenase (acylating; 4-methyl-2-oxopentaoate) (EC 1.2.1.25), no gene assigned.
- 2-Oxoglutarate + L-Valine <-> L-Glutamate + 3-Methyl-2-oxobutanoate in the cytoplasm. valine transaminase (EC 2.6.1.42), encoded by BT_3892.
- H2O + Acetyl-CoA + 3-Methyl-2-oxobutanoate -> H+ + CoA + 3-Carboxy-3-hydroxy-4-methylpentanoate in the cytoplasm. 2-isopropylmalate synthase (EC 4.1.3.12), encoded by BT_1861.
- H2O + 2-Isopropylmaleate <-> 3-Carboxy-3-hydroxy-4-methylpentanoate in the cytoplasm. 2-isopropylmalate hydratase (EC 4.2.1.33), encoded by BT_1859 and BT_1860.
- CoA + NAD+ + 3-Methyl-2-oxobutanoate -> CO2 + NADH + Isobutyryl-CoA in the cytoplasm. 2-oxoisovalerate dehydrogenase (acylating; 3-methyl-2-oxobutanoate) (EC 1.2.1.25), no gene assigned.
- (R)-2,3-Dihydroxy-3-methylbutanoate -> H2O + 3-Methyl-2-oxobutanoate in the cytoplasm. dihydroxy-acid dehydratase (2,3-dihydroxy-3-methylbutanoate) (EC 4.2.1.9), encoded by BT_2078.
- NAD+ + 3-Carboxy-2-hydroxy-4-methylpentanoate <-> H+ + NADH + 3-Carboxy-4-methyl-2-oxopentanoate in the cytoplasm. 3-isopropylmalate dehydrogenase (EC 1.1.1.85), encoded by BT_1857.
- H+ + 3-Carboxy-4-methyl-2-oxopentanoate -> CO2 + 4-Methyl-2-oxopentanoate in the cytoplasm. 2-Oxo-4-methyl-3-carboxypentanoate decarboxylation (EC 1.1.1.85), no gene assigned.
- 3-Carboxy-2-hydroxy-4-methylpentanoate <-> H2O + 2-Isopropylmaleate in the cytoplasm. 3-isopropylmalate dehydratase (EC 4.2.1.33), encoded by BT_1859 and BT_1860.
- 2 H2O + 3 L-Leucine -> CO2 + 3 Ammonium + 2 Isocaproate + Isovalerate, 3-Methylbutanoate in the cytoplasm. Leucine oxidation by gut bacteria, no gene assigned.
- 4 H2O + 5 L-Valine -> H+ + CO2 + 5 Ammonium + 6 Isobutyrate, 2-Methylpropanoate in the cytoplasm. Valine oxidation by gut bacteria, no gene assigned.

Genes: BT_1859, BT_1860, BT_2076, BT_2077, BT_1858, BT_2078, BT_3892, BT_1857, BT_1861, BT_2074

Subsystem: Valine, Leucine, and Isoleucine Metabolism